# Phenylalanine, tyrosine and tryptophan biosynthesis - Neisseria meningitidis MC58 (serogroup B)
KEGG pathway nme00400
Organism: Neisseria meningitidis MC58 (serogroup B) (Prokaryotes > Bacteria > Betaproteobacteria > Neisseria)
The steps and any description are KEGG's general ones. This genome's genes are matched to them by orthology.
Class: Metabolism > Amino acid metabolism

Shikimate pathway, phosphoenolpyruvate + erythrose-4P => chorismate (module M00022, complete in this genome)
1) Phosphoenolpyruvate + D-Erythrose 4-phosphate => 2-Dehydro-3-deoxy-D-arabino-heptonate 7-phosphate. Phosphoenolpyruvate + D-Erythrose 4-phosphate + H2O <=> 2-Dehydro-3-deoxy-D-arabino-heptonate 7-phosphate + Orthophosphate (R01826, EC 2.5.1.54). Catalysed by 3-deoxy-7-phosphoheptulonate synthase: aroG (NMB0307).
2) 2-Dehydro-3-deoxy-D-arabino-heptonate 7-phosphate => 3-Dehydroquinate. 2-Dehydro-3-deoxy-D-arabino-heptonate 7-phosphate <=> 3-Dehydroquinate + Orthophosphate (R03083, EC 4.2.3.4). Catalysed by 3-dehydroquinate synthase: aroB (NMB1814).
3) 3-Dehydroquinate <=> 3-Dehydroshikimate. 3-Dehydroquinate <=> 3-Dehydroshikimate + H2O (R03084, EC 4.2.1.10). Catalysed by 3-dehydroquinate dehydratase I: aroD (NMB1446).
4) 3-Dehydroshikimate <=> Shikimate. Shikimate + NADP+ <=> 3-Dehydroshikimate + NADPH + H+ (R02413, EC 1.1.1.25). Catalysed by shikimate dehydrogenase: aroE (NMB0358).
5) Shikimate => Shikimate 3-phosphate. ATP + Shikimate <=> ADP + Shikimate 3-phosphate (R02412, EC 2.7.1.71). Catalysed by shikimate kinase: aroK (NMB1813).
6) Shikimate 3-phosphate <=> 5-O-(1-Carboxyvinyl)-3-phosphoshikimate. Phosphoenolpyruvate + Shikimate 3-phosphate <=> Orthophosphate + 5-O-(1-Carboxyvinyl)-3-phosphoshikimate (R03460, EC 2.5.1.19). Catalysed by 3-phosphoshikimate 1-carboxyvinyltransferase: aroA (NMB1432).
7) 5-O-(1-Carboxyvinyl)-3-phosphoshikimate => Chorismate. 5-O-(1-Carboxyvinyl)-3-phosphoshikimate <=> Chorismate + Orthophosphate (R01714, EC 4.2.3.5). Catalysed by chorismate synthase: aroC (NMB1680).

Tryptophan biosynthesis, chorismate => tryptophan (module M00023, complete in this genome)
1) Chorismate => Anthranilate. Chorismate + Ammonia <=> Anthranilate + Pyruvate + H2O (R00985, EC 4.1.3.27). Catalysed by anthranilate synthase component I: trpE (NMB1021); anthranilate synthase component II: pabA (NMB0966). Alternatively: Chorismate + L-Glutamine <=> Anthranilate + Pyruvate + L-Glutamate (R00986, EC 4.1.3.27). Catalysed by anthranilate synthase component I: trpE; anthranilate synthase component II: pabA.
2) Anthranilate <=> N-(5-Phospho-D-ribosyl)anthranilate. N-(5-Phospho-D-ribosyl)anthranilate + Diphosphate <=> Anthranilate + 5-Phospho-alpha-D-ribose 1-diphosphate (R01073, EC 2.4.2.18). Catalysed by anthranilate phosphoribosyltransferase: trpD (NMB0967).
3) N-(5-Phospho-D-ribosyl)anthranilate <=> 1-(2-Carboxyphenylamino)-1-deoxy-D-ribulose 5-phosphate (R03509, EC 5.3.1.24). Catalysed by phosphoribosylanthranilate isomerase: trpF (NMB0688).
4) 1-(2-Carboxyphenylamino)-1-deoxy-D-ribulose 5-phosphate <=> Indoleglycerol phosphate. 1-(2-Carboxyphenylamino)-1-deoxy-D-ribulose 5-phosphate <=> Indoleglycerol phosphate + CO2 + H2O (R03508, EC 4.1.1.48). Catalysed by indole-3-glycerol phosphate synthase: trpC (NMB0275).
5) Indoleglycerol phosphate <=> L-Tryptophan. L-Serine + Indoleglycerol phosphate <=> L-Tryptophan + D-Glyceraldehyde 3-phosphate + H2O (R02722, EC 4.2.1.20). Catalysed by tryptophan synthase alpha chain: trpA (NMB0678); tryptophan synthase beta chain: trpB (NMB0699).

Phenylalanine biosynthesis, chorismate => phenylpyruvate => phenylalanine (module M00024, complete in this genome)
1) Chorismate <=> Prephenate (R01715, EC 5.4.99.5). Catalysed by chorismate mutase / prephenate dehydratase: pheA (NMB0446).
2) Prephenate => Phenylpyruvate. Prephenate <=> Phenylpyruvate + H2O + CO2 (R01373, EC 4.2.1.51). Catalysed by chorismate mutase / prephenate dehydratase: pheA.
3) Phenylpyruvate <=> L-Phenylalanine. L-Phenylalanine + 2-Oxoglutarate <=> Phenylpyruvate + L-Glutamate (R00694, EC 2.6.1.1, 2.6.1.57, 2.6.1.9). Catalysed by aspartate aminotransferase: aspC (NMB0540); histidinol-phosphate aminotransferase: hisC (NMB1582); aromatic-amino-acid transaminase: tyrB (NMB1678).

Tyrosine biosynthesis, chorismate => HPP => tyrosine (module M00025, complete in this genome)
1) Chorismate <=> Prephenate. Reaction R01715 (pheA), as in step 1 of module M00024.
2) Prephenate <=> 3-(4-Hydroxyphenyl)pyruvate. Prephenate + NAD+ <=> 3-(4-Hydroxyphenyl)pyruvate + CO2 + NADH + H+ (R01728, EC 1.3.1.12). Catalysed by prephenate dehydrogenase: NMB0440.
3) 3-(4-Hydroxyphenyl)pyruvate <=> L-Tyrosine. L-Tyrosine + 2-Oxoglutarate <=> 3-(4-Hydroxyphenyl)pyruvate + L-Glutamate (R00734, EC 2.6.1.1, 2.6.1.57, 2.6.1.9). Catalysed by aspartate aminotransferase: aspC; histidinol-phosphate aminotransferase: hisC; aromatic-amino-acid transaminase: tyrB.

Further reactions
Prephenate => L-Arogenate. Oxaloacetate + L-Arogenate <=> L-Aspartate + Prephenate (R01731, EC 2.6.1.57). Catalysed by aromatic-amino-acid transaminase: tyrB.
L-Arogenate => L-Phenylalanine. L-Arogenate <=> L-Phenylalanine + H2O + CO2 (R00691, EC 4.2.1.51). Catalysed by chorismate mutase / prephenate dehydratase: pheA.
Indoleglycerol phosphate <=> Indole. Indoleglycerol phosphate <=> Indole + D-Glyceraldehyde 3-phosphate (R02340, EC 4.2.1.20). Catalysed by tryptophan synthase alpha chain: trpA; tryptophan synthase beta chain: trpB.
Indole => L-Tryptophan. L-Serine + Indole <=> L-Tryptophan + H2O (R00674, EC 4.2.1.20). Catalysed by tryptophan synthase alpha chain: trpA; tryptophan synthase beta chain: trpB.

Modules complete in this genome
Shikimate pathway, phosphoenolpyruvate + erythrose-4P => chorismate (M00022)
Tryptophan biosynthesis, chorismate => tryptophan (M00023)
Phenylalanine biosynthesis, chorismate => phenylpyruvate => phenylalanine (M00024)
Tyrosine biosynthesis, chorismate => HPP => tyrosine (M00025)
